A KEGG organism pathway
Organism: Streptococcus pyogenes NZ131 (serotype M49) (Prokaryotes > Bacteria > Bacilli > Streptococcus)
The steps and any description are KEGG's general ones. This genome's genes are matched to them by orthology.

[Reaction sequence 1]
(1) D-Glucose 1-phosphate => dTDP-glucose. dTTP + D-Glucose 1-phosphate <=> Diphosphate + dTDP-glucose (R02328, EC 2.7.7.24). Catalysed by glucose-1-phosphate thymidylyltransferase: rmlA (Spy49_0742).
(2) dTDP-glucose => dTDP-4-oxo-6-deoxy-D-glucose. dTDP-glucose <=> dTDP-4-oxo-6-deoxy-D-glucose + H2O (R06513, EC 4.2.1.46). Catalysed by dTDP-glucose 4,6-dehydratase: rmlB (Spy49_0745).
(3) dTDP-4-oxo-6-deoxy-D-glucose <=> dTDP-4-dehydro-beta-L-rhamnose (R06514, EC 5.1.3.13). Catalysed by dTDP-4-dehydrorhamnose 3,5-epimerase: rmlC (Spy49_0744).
(4) dTDP-4-dehydro-beta-L-rhamnose => dTDP-L-rhamnose. dTDP-L-rhamnose + NADP+ <=> dTDP-4-dehydro-beta-L-rhamnose + NADPH + H+ (R02777, EC 1.1.1.133). Catalysed by dTDP-4-dehydrorhamnose reductase: rmlD (Spy49_0611).

[Further reactions]
- UDP-glucose => UDP-glucuronate. UDP-glucose + H2O + 2 NAD+ <=> UDP-glucuronate + 2 NADH + 2 H+ (R00286, EC 1.1.1.22). Catalysed by UDPglucose 6-dehydrogenase: Spy49_0459, hasB (Spy49_1806).
- D-Glucose 1-phosphate <=> UDP-glucose. UTP + D-Glucose 1-phosphate <=> Diphosphate + UDP-glucose (R00289, EC 2.7.7.9). Catalysed by UTP--glucose-1-phosphate uridylyltransferase: hasC (Spy49_1808), hasC.2 (Spy49_0191c).
- N-Acetyl-alpha-D-glucosamine 1-phosphate => UDP-N-acetyl-alpha-D-glucosamine. UTP + N-Acetyl-alpha-D-glucosamine 1-phosphate <=> Diphosphate + UDP-N-acetyl-alpha-D-glucosamine (R00416, EC 2.7.7.23). Catalysed by bifunctional UDP-N-acetylglucosamine pyrophosphorylase / glucosamine-1-phosphate N-acetyltransferase: glmU (Spy49_0375).

[Other genes on the map]
- pmi (Spy49_1412c): Mannose-6-phosphate isomerase [K01809; EC 5.3.1.8]

This pathway is O-Antigen nucleotide sugar biosynthesis - Streptococcus pyogenes NZ131 (serotype M49).
KEGG pathway soz00541
Class: Metabolism > Glycan biosynthesis and metabolism

[Modules complete in this genome]
- dTDP-L-Rha biosynthesis, Glc-1P => dTDP-L-Rha (M00793)
